# Cardiolipin Biosynthesis CL(a-13:0/i-16:0/i-19:0/21:0) (PW540533)

Organism: Mus musculus
Category: Metabolic
Propagated by homology from PW456011

## Summary
Cardiolipin (CL) is an important component of the inner mitochondrial membrane where it constitutes about 20% of the total lipid composition. It is essential for the optimal function of numerous enzymes that are involved in mitochondrial energy metabolism (Wikipedia). Cardiolipin biosynthesis occurs mainly in the mitochondria, but there also exists an alternative synthesis route for CDP-diacylglycerol that takes place in the endoplasmic reticulum. This second route may supplement this pathway. All membrane-localized enzymes are coloured dark green in the image. First, dihydroxyacetone phosphate (or glycerone phosphate) from glycolysis is used by the cytosolic enzyme glycerol-3-phosphate dehydrogenase [NAD(+)] to synthesize sn-glycerol 3-phosphate. Second, the mitochondrial outer membrane enzyme glycerol-3-phosphate acyltransferase esterifies an acyl-group to the sn-1 position of sn-glycerol 3-phosphate to form 1-acyl-sn-glycerol 3-phosphate (lysophosphatidic acid or LPA). Third, the enzyme 1-acyl-sn-glycerol-3-phosphate acyltransferase converts LPA into phosphatidic acid (PA or 1,2-diacyl-sn-glycerol 3-phosphate) by esterifying an acyl-group to the sn-2 position of the glycerol backbone. PA is then transferred to the inner mitochondrial membrane to continue cardiolipin synthesis. Fourth, magnesium-dependent phosphatidate cytidylyltransferase catalyzes the conversion of PA into CDP-diacylglycerol. Fifth, CDP-diacylglycerol--glycerol-3-phosphate 3-phosphatidyltransferase synthesizes phosphatidylglycerophosphate (PGP). Sixth, phosphatidylglycerophosphatase and protein-tyrosine phosphatase dephosphorylates PGP to form phosphatidylglycerol (PG). Last, cardiolipin synthase catalyzes the synthesis of cardiolipin by transferring a phosphatidyl group from a second CDP-diacylglycerol to PG. It requires a divalent metal cation cofactor.

## Reactions among these elements
1. Dihydroxyacetone phosphate + NADH => Glycerol 3-phosphate + NAD; catalyst: Glycerol-3-phosphate dehydrogenase [NAD(+)], cytoplasmic (Gpd1)
2. Anteisotridecanoyl-CoA + Glycerol 3-phosphate => Coenzyme A + LysoPA(a-13:0/0:0); catalyst: Glycerol-3-phosphate acyltransferase
3. LysoPA(a-13:0/0:0) + Isohexadecanoyl-CoA => PA(a-13:0/i-16:0) + Coenzyme A; catalyst: 1-Acyl-sn-glycerol-3-phosphate acyltransferase epsilon
4. Cytidine triphosphate + PA(a-13:0/i-16:0) => Pyrophosphate + CDP-DG(a-13:0/i-16:0); catalyst: Phosphatidate cytidylyltransferase 2
5. CDP-DG(a-13:0/i-16:0) + Glycerol 3-phosphate => PGP(a-13:0/i-16:0) + Cytidine monophosphate; catalyst: CDP-diacylglycerol--glycerol-3-phosphate 3-phosphatidyltransferase, mitochondrial

## Proteins
Glycerol-3-phosphate dehydrogenase [NAD(+)], cytoplasmic (Gpd1, P13707); Glycerol-3-phosphate dehydrogenase [NAD(+)], cytoplasmic (Gpd1, Q5DTS5); 1-Acyl-sn-glycerol-3-phosphate acyltransferase epsilon (Agpat5, Q9D1E8); 1-acyl-sn-glycerol-3-phosphate acyltransferase epsilon (Agpat5, Q8CGN6); Phosphatidate cytidylyltransferase 2 (Cds2, Q99L43); Phosphatidate cytidylyltransferase 2 (Cds2, Q6NSU1); CDP-diacylglycerol--glycerol-3-phosphate 3-phosphatidyltransferase, mitochondrial (Pgs1, Q8BHF7); CDP-diacylglycerol--glycerol-3-phosphate 3-phosphatidyltransferase, mitochondrial (Pgs1, Q8R4R7); Phosphatidylglycerophosphatase and protein-tyrosine phosphatase 1 (Ptpmt1, Q66GT5); Phosphatidylglycerophosphatase and protein-tyrosine phosphatase 1 (Ptpmt1, Q9D622); Glycerol-3-phosphate acyltransferase; Cardiolipin synthase

## Genes in the diagram
Gpam, Crls1

## Metabolites
Anteisotridecanoyl-CoA; CDP-DG(a-13:0/i-16:0); Coenzyme A; Cytidine monophosphate; Cytidine triphosphate; Dihydroxyacetone phosphate; Glycerol 3-phosphate; Hydrogen Ion; Isohexadecanoyl-CoA; LysoPA(a-13:0/0:0); NAD; NADH; PA(a-13:0/i-16:0); PG(16:0/16:0); PGP(a-13:0/i-16:0); Phosphate; Pyrophosphate; Water